Biosynthesis of secondary metabolites - Methanobrevibacter olleyae (part 1 of 2)
KEGG pathway mol01110
Organism: Methanobrevibacter olleyae (Prokaryotes > Archaea > Methanobacteriota > Methanobrevibacter)
Derived from the reference map by orthology, which does not show that the pathway is active here.
Class: Pathway map

## Valine/isoleucine biosynthesis, pyruvate => valine / 2-oxobutanoate => isoleucine (module M00019, complete in this genome)
1) Pyruvate <=> (S)-2-Acetolactate. (S)-2-Acetolactate + CO2 <=> 2 Pyruvate (R00226, EC 2.2.1.6). Catalysed by acetolactate synthase I/II/III large subunit: YLM1_0081, YLM1_1703; acetolactate synthase I/III small subunit: YLM1_1704.
2) (S)-2-Acetolactate <=> 3-Hydroxy-3-methyl-2-oxobutanoic acid (R05071, EC 1.1.1.86). Catalysed by ketol-acid reductoisomerase: YLM1_1709.
3) 3-Hydroxy-3-methyl-2-oxobutanoic acid <=> (R)-2,3-Dihydroxy-3-methylbutanoate. (R)-2,3-Dihydroxy-3-methylbutanoate + NADP+ <=> 3-Hydroxy-3-methyl-2-oxobutanoic acid + NADPH + H+ (R04440, EC 1.1.1.86). Catalysed by ketol-acid reductoisomerase: YLM1_1709.
- Alternative to steps 2-3: (S)-2-Acetolactate => (R)-2,3-Dihydroxy-3-methylbutanoate. (R)-2,3-Dihydroxy-3-methylbutanoate + NADP+ <=> (S)-2-Acetolactate + NADPH + H+ (R04439, EC 1.1.1.86). Catalysed by ketol-acid reductoisomerase: YLM1_1709.
4) (R)-2,3-Dihydroxy-3-methylbutanoate <=> 3-Methyl-2-oxobutanoic acid. (R)-2,3-Dihydroxy-3-methylbutanoate <=> 3-Methyl-2-oxobutanoic acid + H2O (R04441, EC 4.2.1.9). Catalysed by dihydroxy-acid dehydratase: YLM1_1695.
5) 3-Methyl-2-oxobutanoic acid <=> L-Valine. L-Valine + 2-Oxoglutarate <=> 3-Methyl-2-oxobutanoic acid + L-Glutamate (R01214, EC 2.6.1.42). Catalysed by branched-chain amino acid aminotransferase: YLM1_1712.
6) New starting compound: 2-Oxobutanoate <=> (S)-2-Aceto-2-hydroxybutanoate. Pyruvate + 2-Oxobutanoate <=> (S)-2-Aceto-2-hydroxybutanoate + CO2 (R08648, EC 2.2.1.6). Catalysed by acetolactate synthase I/II/III large subunit: YLM1_0081, YLM1_1703; acetolactate synthase I/III small subunit: YLM1_1704.
7) (S)-2-Aceto-2-hydroxybutanoate <=> (R)-3-Hydroxy-3-methyl-2-oxopentanoate (R05069, EC 1.1.1.86). Catalysed by ketol-acid reductoisomerase: YLM1_1709.
8) (R)-3-Hydroxy-3-methyl-2-oxopentanoate <=> (R)-2,3-Dihydroxy-3-methylpentanoate. (R)-2,3-Dihydroxy-3-methylpentanoate + NADP+ <=> (R)-3-Hydroxy-3-methyl-2-oxopentanoate + NADPH + H+ (R05068, EC 1.1.1.86). Catalysed by ketol-acid reductoisomerase: YLM1_1709.
9) (R)-2,3-Dihydroxy-3-methylpentanoate <=> (S)-3-Methyl-2-oxopentanoic acid. (R)-2,3-Dihydroxy-3-methylpentanoate <=> (S)-3-Methyl-2-oxopentanoic acid + H2O (R05070, EC 4.2.1.9). Catalysed by dihydroxy-acid dehydratase: YLM1_1695.
10) (S)-3-Methyl-2-oxopentanoic acid <=> L-Isoleucine. L-Isoleucine + 2-Oxoglutarate <=> (S)-3-Methyl-2-oxopentanoic acid + L-Glutamate (R02199, EC 2.6.1.42). Catalysed by branched-chain amino acid aminotransferase: YLM1_1712.

## Lysine biosynthesis, DAP aminotransferase pathway, aspartate => lysine (module M00527, complete in this genome)
1) L-Aspartate <=> 4-Phospho-L-aspartate. ATP + L-Aspartate <=> ADP + 4-Phospho-L-aspartate (R00480, EC 2.7.2.4). Catalysed by aspartate kinase: YLM1_1140.
2) 4-Phospho-L-aspartate <=> L-Aspartate 4-semialdehyde. L-Aspartate 4-semialdehyde + Orthophosphate + NADP+ <=> 4-Phospho-L-aspartate + NADPH + H+ (R02291, EC 1.2.1.11). Catalysed by aspartate-semialdehyde dehydrogenase: YLM1_1137.
3) L-Aspartate 4-semialdehyde <=> (2S,4S)-4-Hydroxy-2,3,4,5-tetrahydrodipicolinate. L-Aspartate 4-semialdehyde + Pyruvate <=> (2S,4S)-4-Hydroxy-2,3,4,5-tetrahydrodipicolinate + H2O (R10147, EC 4.3.3.7). Catalysed by 4-hydroxy-tetrahydrodipicolinate synthase: YLM1_1139.
4) (2S,4S)-4-Hydroxy-2,3,4,5-tetrahydrodipicolinate <=> 2,3,4,5-Tetrahydrodipicolinate. 2,3,4,5-Tetrahydrodipicolinate + NAD+ + H2O <=> (2S,4S)-4-Hydroxy-2,3,4,5-tetrahydrodipicolinate + NADH + H+ (R04198, EC 1.17.1.8). Catalysed by 4-hydroxy-tetrahydrodipicolinate reductase: YLM1_1138. Alternatively: 2,3,4,5-Tetrahydrodipicolinate + NADP+ + H2O <=> (2S,4S)-4-Hydroxy-2,3,4,5-tetrahydrodipicolinate + NADPH + H+ (R04199, EC 1.17.1.8). Catalysed by 4-hydroxy-tetrahydrodipicolinate reductase: YLM1_1138.
5) 2,3,4,5-Tetrahydrodipicolinate <=> LL-2,6-Diaminoheptanedioate. LL-2,6-Diaminoheptanedioate + 2-Oxoglutarate <=> 2,3,4,5-Tetrahydrodipicolinate + L-Glutamate + H2O (R07613, EC 2.6.1.83). Catalysed by LL-diaminopimelate aminotransferase: YLM1_0501.
6) LL-2,6-Diaminoheptanedioate <=> meso-2,6-Diaminoheptanedioate (R02735, EC 5.1.1.7). Catalysed by diaminopimelate epimerase: YLM1_1520.
7) meso-2,6-Diaminoheptanedioate <=> L-Lysine. meso-2,6-Diaminoheptanedioate <=> L-Lysine + CO2 (R00451, EC 4.1.1.20). Catalysed by diaminopimelate decarboxylase: YLM1_1521.

## C5 isoprenoid biosynthesis, mevalonate pathway, archaea (module M00849, complete in this genome)
1) Acetyl-CoA <=> Acetoacetyl-CoA. 2 Acetyl-CoA <=> CoA + Acetoacetyl-CoA (R00238, EC 2.3.1.9). Catalysed by acetyl-CoA C-acetyltransferase: YLM1_1129.
2) Acetoacetyl-CoA + Acetyl-CoA <=> (S)-3-Hydroxy-3-methylglutaryl-CoA. (S)-3-Hydroxy-3-methylglutaryl-CoA + CoA <=> Acetyl-CoA + H2O + Acetoacetyl-CoA (R01978, EC 2.3.3.10). Catalysed by hydroxymethylglutaryl-CoA synthase: YLM1_1130.
3) (S)-3-Hydroxy-3-methylglutaryl-CoA <=> (R)-Mevalonate. (R)-Mevalonate + CoA + 2 NADP+ <=> (S)-3-Hydroxy-3-methylglutaryl-CoA + 2 NADPH + 2 H+ (R02082, EC 1.1.1.34). Catalysed by hydroxymethylglutaryl-CoA reductase (NADPH): YLM1_0775.
4) (R)-Mevalonate <=> (R)-5-Phosphomevalonate. ATP + (R)-Mevalonate <=> ADP + (R)-5-Phosphomevalonate (R02245, EC 2.7.1.36). Catalysed by mevalonate kinase: YLM1_0485.
5) (R)-5-Phosphomevalonate <=> trans-Anhydromevalonate 5-phosphate. (R)-5-Phosphomevalonate <=> trans-Anhydromevalonate 5-phosphate + H2O (R12894, EC 4.2.1.182). Catalysed by phosphomecalonate degydratase small subunit: YLM1_1820; phosphomecalonate degydratase large subunit: YLM1_1724.
6) trans-Anhydromevalonate 5-phosphate <=> Isopentenyl phosphate. trans-Anhydromevalonate 5-phosphate <=> Isopentenyl phosphate + CO2 (R12895, EC 4.1.1.126). Catalysed by flavin prenyltransferase: YLM1_0631; anhydromevalonate phosphate decarboxylase: YLM1_1642.
7) From the product of step 3: (R)-Mevalonate <=> (R)-Mevalonate 3-phosphate. Reaction R10779. No gene is listed for this step.
8) (R)-Mevalonate 3-phosphate <=> (R)-Mevalonate 3,5-bisphosphate. Reaction R10780. No gene is listed for this step.
9) (R)-Mevalonate 3,5-bisphosphate <=> Isopentenyl phosphate. Reaction R10781. No gene is listed for this step.
10) Isopentenyl phosphate <=> Isopentenyl diphosphate. ATP + Isopentenyl phosphate <=> ADP + Isopentenyl diphosphate (R10093, EC 2.7.4.26). Catalysed by isopentenyl phosphate kinase: YLM1_0486.
11) Isopentenyl diphosphate <=> Dimethylallyl diphosphate (R01123, EC 5.3.3.2). Catalysed by isopentenyl-diphosphate Delta-isomerase: YLM1_0487.

## Tryptophan biosynthesis, chorismate => tryptophan (module M00023, complete in this genome)
1) Chorismate <=> Anthranilate. Chorismate + Ammonia <=> Anthranilate + Pyruvate + H2O (R00985, EC 4.1.3.27). Catalysed by anthranilate synthase component I: YLM1_1826; anthranilate synthase component II: YLM1_1827. Alternatively: Chorismate + L-Glutamine <=> Anthranilate + Pyruvate + L-Glutamate (R00986, EC 4.1.3.27). Catalysed by anthranilate synthase component I: YLM1_1826; anthranilate synthase component II: YLM1_1827.
2) Anthranilate <=> N-(5-Phospho-D-ribosyl)anthranilate. N-(5-Phospho-D-ribosyl)anthranilate + Diphosphate <=> Anthranilate + 5-Phospho-alpha-D-ribose 1-diphosphate (R01073, EC 2.4.2.18). Catalysed by anthranilate phosphoribosyltransferase: YLM1_1828.
3) N-(5-Phospho-D-ribosyl)anthranilate <=> 1-(2-Carboxyphenylamino)-1-deoxy-D-ribulose 5-phosphate (R03509, EC 5.3.1.24). Catalysed by phosphoribosylanthranilate isomerase: YLM1_1830.
4) 1-(2-Carboxyphenylamino)-1-deoxy-D-ribulose 5-phosphate <=> Indoleglycerol phosphate. 1-(2-Carboxyphenylamino)-1-deoxy-D-ribulose 5-phosphate <=> Indoleglycerol phosphate + CO2 + H2O (R03508, EC 4.1.1.48). Catalysed by indole-3-glycerol phosphate synthase: YLM1_1829.
5) Indoleglycerol phosphate <=> L-Tryptophan. L-Serine + Indoleglycerol phosphate <=> L-Tryptophan + D-Glyceraldehyde 3-phosphate + H2O (R02722, EC 4.2.1.20). Catalysed by tryptophan synthase alpha chain: YLM1_1832; tryptophan synthase beta chain: YLM1_1831; tryptophan synthase beta chain: YLM1_1657.

## Leucine biosynthesis, 2-oxoisovalerate => 2-oxoisocaproate (module M00432, complete in this genome)
1) 3-Methyl-2-oxobutanoic acid + Acetyl-CoA <=> alpha-Isopropylmalate. alpha-Isopropylmalate + CoA <=> Acetyl-CoA + 3-Methyl-2-oxobutanoic acid + H2O (R01213, EC 2.3.3.13). Catalysed by 2-isopropylmalate synthase: YLM1_1661.
2) alpha-Isopropylmalate <=> (2R,3S)-3-Isopropylmalate. alpha-Isopropylmalate <=> 2-Isopropylmaleate + H2O (R03968, EC 4.2.1.33). Catalysed by 3-isopropylmalate/(R)-2-methylmalate dehydratase large subunit: YLM1_1566; 3-isopropylmalate/(R)-2-methylmalate dehydratase small subunit: YLM1_1567. Then: (2R,3S)-3-Isopropylmalate <=> 2-Isopropylmaleate + H2O (R04001, EC 4.2.1.33). Catalysed by 3-isopropylmalate/(R)-2-methylmalate dehydratase large subunit: YLM1_1566; 3-isopropylmalate/(R)-2-methylmalate dehydratase small subunit: YLM1_1567.
3) (2R,3S)-3-Isopropylmalate => 4-Methyl-2-oxopentanoate. (2R,3S)-3-Isopropylmalate + NAD+ <=> (2S)-2-Isopropyl-3-oxosuccinate + NADH + H+ (R04426, EC 1.1.1.85). Catalysed by 3-isopropylmalate dehydrogenase: YLM1_1568. Then: 4-Methyl-2-oxopentanoate + CO2 <=> (2S)-2-Isopropyl-3-oxosuccinate (R01652). Non-enzymatic.

## dTDP-L-Rha biosynthesis, Glc-1P => dTDP-L-Rha (module M00793, complete in this genome)
1) D-Glucose 1-phosphate <=> dTDP-glucose. dTTP + D-Glucose 1-phosphate <=> Diphosphate + dTDP-glucose (R02328, EC 2.7.7.24). Catalysed by glucose-1-phosphate thymidylyltransferase: YLM1_1563; UDP-N-acetylglucosamine diphosphorylase / glucose-1-phosphate thymidylyltransferase / UDP-N-acetylgalactosamine diphosphorylase / glucosamine-1-phosphate N-acetyltransferase / galactosamine-1-phosphate N-acetyltransferase: YLM1_0128.
2) dTDP-glucose <=> dTDP-4-oxo-6-deoxy-D-glucose. dTDP-glucose <=> dTDP-4-oxo-6-deoxy-D-glucose + H2O (R06513, EC 4.2.1.46). Catalysed by dTDP-glucose 4,6-dehydratase: YLM1_0960, YLM1_1561.
3) dTDP-4-oxo-6-deoxy-D-glucose <=> dTDP-4-dehydro-beta-L-rhamnose (R06514, EC 5.1.3.13). Catalysed by dTDP-4-dehydrorhamnose 3,5-epimerase: YLM1_1562.
4) dTDP-4-dehydro-beta-L-rhamnose <=> dTDP-L-rhamnose. dTDP-L-rhamnose + NADP+ <=> dTDP-4-dehydro-beta-L-rhamnose + NADPH + H+ (R02777, EC 1.1.1.133). Catalysed by dTDP-4-dehydrorhamnose reductase: YLM1_1564.

## C10-C20 isoprenoid biosynthesis, bacteria (module M00364, complete in this genome)
1) Dimethylallyl diphosphate + Isopentenyl diphosphate <=> Geranyl diphosphate. Dimethylallyl diphosphate + Isopentenyl diphosphate <=> Diphosphate + Geranyl diphosphate (R01658, EC 2.5.1.1). Catalysed by geranylgeranyl diphosphate synthase, type I: YLM1_0489.
2) Geranyl diphosphate + Isopentenyl diphosphate <=> trans,trans-Farnesyl diphosphate. Geranyl diphosphate + Isopentenyl diphosphate <=> Diphosphate + trans,trans-Farnesyl diphosphate (R02003, EC 2.5.1.10). Catalysed by geranylgeranyl diphosphate synthase, type I: YLM1_0489.
3) trans,trans-Farnesyl diphosphate + Isopentenyl diphosphate <=> Geranylgeranyl diphosphate. trans,trans-Farnesyl diphosphate + Isopentenyl diphosphate <=> Diphosphate + Geranylgeranyl diphosphate (R02061, EC 2.5.1.29). Catalysed by geranylgeranyl diphosphate synthase, type I: YLM1_0489.

## Cysteine biosynthesis, serine => cysteine (module M00021, complete in this genome)
1) L-Serine <=> O-Acetyl-L-serine. L-Serine + Acetyl-CoA <=> O-Acetyl-L-serine + CoA (R00586, EC 2.3.1.30). Catalysed by serine O-acetyltransferase: YLM1_1059.
2) O-Acetyl-L-serine + Hydrogen sulfide <=> L-Cysteine. O-Acetyl-L-serine + Hydrogen sulfide <=> L-Cysteine + Acetate (R00897, EC 2.5.1.47). Catalysed by cysteine synthase: YLM1_1060, YLM1_1723.

## Histidine biosynthesis, PRPP => histidine (module M00026, partly present)
1) 5-Phospho-alpha-D-ribose 1-diphosphate <=> 1-(5-Phospho-D-ribosyl)-ATP. 1-(5-Phospho-D-ribosyl)-ATP + Diphosphate <=> ATP + 5-Phospho-alpha-D-ribose 1-diphosphate (R01071, EC 2.4.2.17). Catalysed by ATP phosphoribosyltransferase: YLM1_0594, YLM1_1606.
2) 1-(5-Phospho-D-ribosyl)-ATP <=> Phosphoribosyl-AMP. 1-(5-Phospho-D-ribosyl)-ATP + H2O <=> Phosphoribosyl-AMP + Diphosphate (R04035, EC 3.6.1.31). Catalysed by phosphoribosyl-ATP pyrophosphohydrolase: YLM1_1473.
3) Phosphoribosyl-AMP <=> 5-(5-Phospho-D-ribosylaminoformimino)-1-(5-phosphoribosyl)-imidazole-4-carboxamide. Phosphoribosyl-AMP + H2O <=> 5-(5-Phospho-D-ribosylaminoformimino)-1-(5-phosphoribosyl)-imidazole-4-carboxamide (R04037, EC 3.5.4.19). Catalysed by phosphoribosyl-AMP cyclohydrolase: YLM1_0654.
4) 5-(5-Phospho-D-ribosylaminoformimino)-1-(5-phosphoribosyl)-imidazole-4-carboxamide <=> N-(5'-Phospho-D-1'-ribulosylformimino)-5-amino-1-(5''-phospho-D-ribosyl)-4-imidazolecarboxamide (R04640, EC 5.3.1.16). Catalysed by phosphoribosylformimino-5-aminoimidazole carboxamide ribotide isomerase: YLM1_0818, YLM1_1174.
5) N-(5'-Phospho-D-1'-ribulosylformimino)-5-amino-1-(5''-phospho-D-ribosyl)-4-imidazolecarboxamide <=> D-erythro-1-(Imidazol-4-yl)glycerol 3-phosphate. N-(5'-Phospho-D-1'-ribulosylformimino)-5-amino-1-(5''-phospho-D-ribosyl)-4-imidazolecarboxamide + L-Glutamine <=> D-erythro-1-(Imidazol-4-yl)glycerol 3-phosphate + 1-(5'-Phosphoribosyl)-5-amino-4-imidazolecarboxamide + L-Glutamate (R04558, EC 4.3.2.10). Catalysed by imidazole glycerol-phosphate synthase subunit HisF: YLM1_1535; imidazole glycerol-phosphate synthase subunit HisH: YLM1_1497.
6) D-erythro-1-(Imidazol-4-yl)glycerol 3-phosphate <=> 3-(Imidazol-4-yl)-2-oxopropyl phosphate. D-erythro-1-(Imidazol-4-yl)glycerol 3-phosphate <=> 3-(Imidazol-4-yl)-2-oxopropyl phosphate + H2O (R03457, EC 4.2.1.19). Catalysed by imidazoleglycerol-phosphate dehydratase: YLM1_1677.
7) 3-(Imidazol-4-yl)-2-oxopropyl phosphate <=> L-Histidinol phosphate. L-Histidinol phosphate + 2-Oxoglutarate <=> 3-(Imidazol-4-yl)-2-oxopropyl phosphate + L-Glutamate (R03243, EC 2.6.1.9). Catalysed by histidinol-phosphate aminotransferase: YLM1_0126.
8) L-Histidinol phosphate <=> L-Histidinol. Reaction R03013. No gene is listed for this step.
9) L-Histidinol <=> L-Histidinal. L-Histidinol + NAD+ <=> L-Histidinal + NADH + H+ (R03012, EC 1.1.1.23). Catalysed by histidinol dehydrogenase: YLM1_0559.
10) L-Histidinal <=> L-Histidine. L-Histidinal + H2O + NAD+ <=> L-Histidine + NADH + H+ (R01163, EC 1.1.1.23). Catalysed by histidinol dehydrogenase: YLM1_0559.

## Siroheme biosynthesis, glutamyl-tRNA => siroheme (module M00846, partly present)
1) L-Glutamyl-tRNA(Glu) <=> (S)-4-Amino-5-oxopentanoate. L-Glutamyl-tRNA(Glu) + NADPH + H+ <=> (S)-4-Amino-5-oxopentanoate + tRNA(Glu) + NADP+ (R04109, EC 1.2.1.70). Catalysed by glutamyl-tRNA reductase: YLM1_1308.
2) (S)-4-Amino-5-oxopentanoate <=> 5-Aminolevulinate. 5-Aminolevulinate <=> (S)-4-Amino-5-oxopentanoate (R02272, EC 5.4.3.8). Catalysed by glutamate-1-semialdehyde 2,1-aminomutase: YLM1_0543.
3) 5-Aminolevulinate <=> Porphobilinogen. 2 5-Aminolevulinate <=> Porphobilinogen + 2 H2O (R00036, EC 4.2.1.24). Catalysed by porphobilinogen synthase: YLM1_1046.
4) Porphobilinogen <=> Hydroxymethylbilane. 4 Porphobilinogen + H2O <=> Hydroxymethylbilane + 4 Ammonia (R00084, EC 2.5.1.61). Catalysed by hydroxymethylbilane synthase: YLM1_1200.
5) Hydroxymethylbilane <=> Uroporphyrinogen III. Hydroxymethylbilane <=> Uroporphyrinogen III + H2O (R03165, EC 4.2.1.75). Catalysed by uroporphyrinogen-III synthase: YLM1_1030.
6) Uroporphyrinogen III <=> Precorrin 2. 2 S-Adenosyl-L-methionine + Uroporphyrinogen III <=> 2 S-Adenosyl-L-homocysteine + Precorrin 2 (R03194, EC 2.1.1.107). Catalysed by uroporphyrin-III C-methyltransferase: YLM1_1026.
7) Precorrin 2 <=> Sirohydrochlorin. Precorrin 2 + NAD+ <=> Sirohydrochlorin + NADH + H+ (R03947, EC 1.3.1.76). Catalysed by precorrin-2 dehydrogenase: YLM1_1307.
8) Sirohydrochlorin <=> Siroheme. Reaction R02864. No gene is listed for this step.

## Shikimate pathway, phosphoenolpyruvate + erythrose-4P => chorismate (module M00022, partly present)
1) Phosphoenolpyruvate + D-Erythrose 4-phosphate <=> 2-Dehydro-3-deoxy-D-arabino-heptonate 7-phosphate. Reaction R01826. No gene is listed for this step.
2) 2-Dehydro-3-deoxy-D-arabino-heptonate 7-phosphate <=> 3-Dehydroquinate. Reaction R03083. No gene is listed for this step.
3) 3-Dehydroquinate <=> 3-Dehydroshikimate. 3-Dehydroquinate <=> 3-Dehydroshikimate + H2O (R03084, EC 4.2.1.10). Catalysed by 3-dehydroquinate dehydratase I: YLM1_0778.
4) 3-Dehydroshikimate <=> Shikimate. Shikimate + NADP+ <=> 3-Dehydroshikimate + NADPH + H+ (R02413, EC 1.1.1.25). Catalysed by shikimate dehydrogenase: YLM1_0657.
5) Shikimate <=> Shikimate 3-phosphate. ATP + Shikimate <=> ADP + Shikimate 3-phosphate (R02412, EC 2.7.1.71). Catalysed by shikimate kinase: YLM1_1144.
6) Shikimate 3-phosphate <=> 5-O-(1-Carboxyvinyl)-3-phosphoshikimate. Phosphoenolpyruvate + Shikimate 3-phosphate <=> Orthophosphate + 5-O-(1-Carboxyvinyl)-3-phosphoshikimate (R03460, EC 2.5.1.19). Catalysed by 3-phosphoshikimate 1-carboxyvinyltransferase: YLM1_1066.
7) 5-O-(1-Carboxyvinyl)-3-phosphoshikimate <=> Chorismate. 5-O-(1-Carboxyvinyl)-3-phosphoshikimate <=> Chorismate + Orthophosphate (R01714, EC 4.2.3.5). Catalysed by chorismate synthase: YLM1_1047.

## Threonine biosynthesis, aspartate => homoserine => threonine (module M00018, partly present)
1) L-Aspartate <=> 4-Phospho-L-aspartate. Reaction R00480 (YLM1_1140), as in step 1 of module M00527.
2) 4-Phospho-L-aspartate <=> L-Aspartate 4-semialdehyde. Reaction R02291 (YLM1_1137), as in step 2 of module M00527.
3) L-Aspartate 4-semialdehyde <=> L-Homoserine. L-Homoserine + NAD+ <=> L-Aspartate 4-semialdehyde + NADH + H+ (R01773, EC 1.1.1.3). Catalysed by homoserine dehydrogenase: YLM1_0724. Alternatively: L-Homoserine + NADP+ <=> L-Aspartate 4-semialdehyde + NADPH + H+ (R01775, EC 1.1.1.3). Catalysed by homoserine dehydrogenase: YLM1_0724.
4) L-Homoserine <=> O-Phospho-L-homoserine. Reaction R01771. No gene is listed for this step.
5) O-Phospho-L-homoserine <=> L-Threonine. O-Phospho-L-homoserine + H2O <=> L-Threonine + Orthophosphate (R01466, EC 4.2.3.1). Catalysed by threonine synthase: YLM1_0992.

## Ornithine-ammonia cycle (module M00978, partly present)
1) Ammonia <=> L-Glutamine. ATP + L-Glutamate + Ammonia <=> ADP + Orthophosphate + L-Glutamine (R00253, EC 6.3.1.2). Catalysed by glutamine synthetase: YLM1_0048.
2) L-Glutamine <=> Carbamoyl phosphate. 2 ATP + L-Glutamine + HCO3- + H2O <=> 2 ADP + Orthophosphate + L-Glutamate + Carbamoyl phosphate (R00575, EC 6.3.5.5). Catalysed by carbamoyl-phosphate synthase large subunit: YLM1_1250; carbamoyl-phosphate synthase small subunit: YLM1_1251.
3) Carbamoyl phosphate <=> L-Citrulline. Carbamoyl phosphate + L-Ornithine <=> Orthophosphate + L-Citrulline (R01398, EC 2.1.3.3). Catalysed by ornithine carbamoyltransferase: YLM1_1699.
4) L-Citrulline <=> N-(L-Arginino)succinate. ATP + L-Citrulline + L-Aspartate <=> AMP + Diphosphate + N-(L-Arginino)succinate (R01954, EC 6.3.4.5). Catalysed by argininosuccinate synthase: YLM1_1457.
5) N-(L-Arginino)succinate <=> L-Arginine. N-(L-Arginino)succinate <=> Fumarate + L-Arginine (R01086, EC 4.3.2.1). Catalysed by argininosuccinate lyase: YLM1_0976.
6) L-Arginine <=> CO2 + Ammonia. Reaction R13308. No gene is listed for this step.

## Phenylalanine biosynthesis, chorismate => phenylpyruvate => phenylalanine (module M00024, partly present)
1) Chorismate <=> Prephenate (R01715, EC 5.4.99.5). Catalysed by chorismate mutase: YLM1_1142.
2) Prephenate <=> Phenylpyruvate. Prephenate <=> Phenylpyruvate + H2O + CO2 (R01373, EC 4.2.1.51). Catalysed by prephenate dehydratase: YLM1_1431.
3) Phenylpyruvate <=> L-Phenylalanine. L-Phenylalanine + 2-Oxoglutarate <=> Phenylpyruvate + L-Glutamate (R00694, EC 2.6.1.1, 2.6.1.9). Catalysed by aspartate aminotransferase: YLM1_0179, YLM1_0414; histidinol-phosphate aminotransferase: YLM1_0126.

## Further reactions
- 2,3-Dimethyl-5-phytylquinol <=> gamma-Tocopherol (R07502, EC 5.5.1.24). Catalysed by tocopherol cyclase: YLM1_0103.
- 2-Methyl-6-phytylquinol <=> delta-Tocopherol (R07503, EC 5.5.1.24). Catalysed by tocopherol cyclase: YLM1_0103.
- 6-Geranylgeranyl-2,3-dimethylbenzene-1,4-diol <=> gamma-Tocotrienol. gamma-Tocotrienol <=> 6-Geranylgeranyl-2,3-dimethylbenzene-1,4-diol (R10624, EC 5.5.1.24). Catalysed by tocopherol cyclase: YLM1_0103.
- 6-Geranylgeranyl-2-methylbenzene-1,4-diol <=> delta-Tocotrienol. delta-Tocotrienol <=> 6-Geranylgeranyl-2-methylbenzene-1,4-diol (R10623, EC 5.5.1.24). Catalysed by tocopherol cyclase: YLM1_0103.
- L-Glutamate <=> L-Glutamyl-tRNA(Glu). tRNA(Glu) + L-Glutamate + ATP <=> L-Glutamyl-tRNA(Glu) + Diphosphate + AMP (R05578, EC 6.1.1.17). Catalysed by glutamyl-tRNA synthetase: YLM1_0499.
- 2-Phosphoglycolate <=> Glycolate. 2-Phosphoglycolate + H2O <=> Glycolate + Orthophosphate (R01334, EC 3.1.3.18). Catalysed by phosphoglycolate phosphatase: YLM1_1325.
- Glycine <=> L-Serine. 5,10-Methylenetetrahydrofolate + Glycine + H2O <=> Tetrahydrofolate + L-Serine (R00945, EC 2.1.2.1). Catalysed by glycine hydroxymethyltransferase: YLM1_1553.
- Glycine <=> Ammonia. Glycine + Tetrahydrofolate + NAD+ <=> 5,10-Methylenetetrahydrofolate + Ammonia + CO2 + NADH + H+ (R01221, EC 1.4.1.27). Catalysed by dihydrolipoyl dehydrogenase: YLM1_0141.
- D-Ribulose 5-phosphate <=> L-3,4-Dihydroxybutan-2-one 4-phosphate. D-Ribulose 5-phosphate <=> L-3,4-Dihydroxybutan-2-one 4-phosphate + Formate (R07281, EC 4.1.99.12). Catalysed by 3,4-dihydroxy 2-butanone 4-phosphate synthase: YLM1_1576.
- 5-Amino-6-(1-D-ribitylamino)uracil + L-3,4-Dihydroxybutan-2-one 4-phosphate <=> 6,7-Dimethyl-8-(D-ribityl)lumazine. 5-Amino-6-(1-D-ribitylamino)uracil + L-3,4-Dihydroxybutan-2-one 4-phosphate <=> 6,7-Dimethyl-8-(D-ribityl)lumazine + 2 H2O + Orthophosphate (R04457, EC 2.5.1.78). Catalysed by 6,7-dimethyl-8-ribityllumazine synthase: YLM1_1570.
- 6,7-Dimethyl-8-(D-ribityl)lumazine <=> Riboflavin. 2 6,7-Dimethyl-8-(D-ribityl)lumazine <=> Riboflavin + 5-Amino-6-(1-D-ribitylamino)uracil (R00066, EC 2.5.1.9). Catalysed by riboflavin synthase: YLM1_0618.
- FMN <=> FAD. ATP + FMN <=> Diphosphate + FAD (R00161, EC 2.7.7.2). Catalysed by FAD synthetase: YLM1_1175.
- 4-Hydroxy-3-polyprenylbenzoate <=> 2-Polyprenylphenol. 2-Polyprenylphenol + CO2 <=> 4-Hydroxy-3-polyprenylbenzoate (R04985, EC 4.1.1.98). Catalysed by flavin prenyltransferase: YLM1_0631.
- D-Mannose 6-phosphate <=> D-Mannose 1-phosphate (R01818, EC 5.4.2.8). Catalysed by phosphomannomutase / phosphoglucomutase: YLM1_0123.
- Indoleglycerol phosphate <=> Indole. Indoleglycerol phosphate <=> Indole + D-Glyceraldehyde 3-phosphate (R02340, EC 4.2.1.20). Catalysed by tryptophan synthase alpha chain: YLM1_1832; tryptophan synthase beta chain: YLM1_1831; tryptophan synthase beta chain: YLM1_1657.
